Pantothenate and CoA biosynthesis in Lactiplantibacillus plantarum WCFS1
Subsystem of model_Lplantarum_diamond_fast_sampler (BioSystemsUM/merlinv4_paper), a genome-scale metabolic model of Lactiplantibacillus plantarum WCFS1. It holds 10 reactions and 10 genes.

1. (S)-2-Acetolactate + CO2 <=> 2 Pyruvate (R00226__in), EC 2.2.1.6
   (S)-2-Acetolactate + CO2 <=> 2 Pyruvate  (inside)
   Genes: lp_1005

2. L-Valine + 2-Oxoglutarate <=> 3-Methyl-2-oxobutanoic acid + L-Glutamate (R01214__in), EC 2.6.1.42, 2.6.1.6
   2-Oxoglutarate + L-Valine <=> L-Glutamate + 3-Methyl-2-oxobutanoic acid  (inside)
   Genes: lp_2390

3. 3-Aminopropanal + NAD+ + H2O <=> beta-Alanine + NADH + H+ (R00904__in), EC 1.2.1.19, 1.2.1.5, 1.2.1.3
   H2O + 3-Aminopropanal + NAD+ <=> H+ + beta-Alanine + NADH  (inside)
   Genes: lp_2873 or lp_1665

4. L-Aspartate <=> beta-Alanine + CO2 (R00489__in), EC 4.1.1.15, 4.1.1.11
   L-Aspartate <=> beta-Alanine + CO2  (inside)
   Genes: lp_0579

5. ATP + N-((R)-Pantothenoyl)-L-cysteine <=> ADP + (R)-4'-Phosphopantothenoyl-L-cysteine (R04391__in), EC 2.7.1.33
   ATP + N-((R)-Pantothenoyl)-L-cysteine <=> (R)-4'-Phosphopantothenoyl-L-cysteine + ADP  (inside)
   Genes: lp_0913

6. ATP + Pantothenate <=> ADP + D-4'-Phosphopantothenate (R03018__in), EC 2.7.1.33
   Pantothenate + ATP <=> ADP + D-4'-Phosphopantothenate  (inside)
   Genes: lp_0913

7. ATP + Pantetheine <=> ADP + Pantetheine 4'-phosphate (R02971__in), EC 2.7.1.34, 2.7.1.33
   ATP + Pantetheine <=> Pantetheine 4'-phosphate + ADP  (inside)
   Genes: lp_0913

8. ATP + Pantetheine 4'-phosphate <=> Diphosphate + Dephospho-CoA (R03035__in), EC 2.7.7.3
   Pantetheine 4'-phosphate + ATP <=> Diphosphate + Dephospho-CoA  (inside)
   Genes: lp_2133

9. ATP + Dephospho-CoA <=> ADP + CoA (R00130__in), EC 2.7.1.24
   ATP + Dephospho-CoA <=> ADP + CoA  (inside)
   Genes: lp_1510

10. (R)-Pantoate + NADP+ <=> 2-Dehydropantoate + NADPH + H+ (R02472__in), EC 1.1.1.169
   (R)-Pantoate + NADP+ <=> H+ + NADPH + 2-Dehydropantoate  (inside)
   Genes: lp_2532 or lp_2788